Ether lipid metabolism - Kitasatospora sp. CMC57
KEGG pathway kic00565
Organism: Kitasatospora sp. CMC57 (Prokaryotes > Bacteria > Actinomycetota > Kitasatospora)
The steps and any description are KEGG's general ones. This genome's genes are matched to them by orthology.
Only part of this genome's gene assignments is listed here.
Class: Metabolism > Lipid metabolism

Reactions:
* O-1-Alk-1-enyl-2-acyl-sn-glycero-3-phosphoethanolamine => 1-Alkenyl-2-acylglycerol. O-1-Alk-1-enyl-2-acyl-sn-glycero-3-phosphoethanolamine + H2O <=> 1-Alkenyl-2-acylglycerol + Ethanolamine phosphate (R07381, EC 3.1.4.3). Catalysed by phospholipase C: KCMC57_up06640.
